Model Exported from COBRA Toolbox (emilpaulitz/PCM): MetaCyc:UTP and CTP de novo biosynthesis
Organism: an organism or community that the file does not name
3 reactions and 2 genes.

1. ATP:UDP phosphotransferase (R00156), EC 2.7.4.6
   Adenosine 5-triphosphate + Uridine diphosphate + 0.00284732 prot_G01229 -> Adenosine 5-diphosphate + Uridine triphosphate  (chloroplast)
   Genes: ATAre_2_5G61400

2. ATP:UMP phosphotransferase (reversible) (R00158_REV), EC 2.7.4.14, 2.7.4.22
   Adenosine 5-diphosphate + Uridine diphosphate + 1.17539 prot_Q9LSA9 -> Adenosine 5-triphosphate + Uridine 5-phosphate  (chloroplast)
   Genes: At3g18680

3. ATP:UMP phosphotransferase (R00158), EC 2.7.4.14, 2.7.4.22
   Adenosine 5-triphosphate + Uridine 5-phosphate + 1.17539 prot_Q9LSA9 -> Adenosine 5-diphosphate + Uridine diphosphate  (chloroplast)
   Genes: At3g18680

Genes: ATAre_2_5G61400, At3g18680